# Biosynthesis of secondary metabolites - Leuconostoc mesenteroides KFRI-MG (part 1 of 2)
KEGG pathway lmk01110
Organism: Leuconostoc mesenteroides KFRI-MG (Prokaryotes > Bacteria > Bacilli > Leuconostoc)
The steps and any description are KEGG's general ones. This genome's genes are matched to them by orthology.
Class: Pathway map

Valine/isoleucine biosynthesis, pyruvate => valine / 2-oxobutanoate => isoleucine (module M00019, complete in this genome):
1) Pyruvate <=> (S)-2-Acetolactate. (S)-2-Acetolactate + CO2 <=> 2 Pyruvate (R00226, EC 2.2.1.6). Catalysed by acetolactate synthase I/II/III large subunit: LMES_0452, LMES_1711; acetolactate synthase I/III small subunit: LMES_1710.
2) (S)-2-Acetolactate <=> 3-Hydroxy-3-methyl-2-oxobutanoic acid (R05071, EC 1.1.1.86). Catalysed by ketol-acid reductoisomerase: LMES_1709.
3) 3-Hydroxy-3-methyl-2-oxobutanoic acid <=> (R)-2,3-Dihydroxy-3-methylbutanoate. (R)-2,3-Dihydroxy-3-methylbutanoate + NADP+ <=> 3-Hydroxy-3-methyl-2-oxobutanoic acid + NADPH + H+ (R04440, EC 1.1.1.86). Catalysed by ketol-acid reductoisomerase: LMES_1709.
* Alternative to steps 2-3: (S)-2-Acetolactate => (R)-2,3-Dihydroxy-3-methylbutanoate. (R)-2,3-Dihydroxy-3-methylbutanoate + NADP+ <=> (S)-2-Acetolactate + NADPH + H+ (R04439, EC 1.1.1.86). Catalysed by ketol-acid reductoisomerase: LMES_1709.
4) (R)-2,3-Dihydroxy-3-methylbutanoate <=> 3-Methyl-2-oxobutanoic acid. (R)-2,3-Dihydroxy-3-methylbutanoate <=> 3-Methyl-2-oxobutanoic acid + H2O (R04441, EC 4.2.1.9). Catalysed by dihydroxy-acid dehydratase: LMES_1790.
5) 3-Methyl-2-oxobutanoic acid <=> L-Valine. L-Valine + 2-Oxoglutarate <=> 3-Methyl-2-oxobutanoic acid + L-Glutamate (R01214, EC 2.6.1.42). Catalysed by branched-chain amino acid aminotransferase: LMES_1101.
6) New starting compound: 2-Oxobutanoate <=> (S)-2-Aceto-2-hydroxybutanoate. Pyruvate + 2-Oxobutanoate <=> (S)-2-Aceto-2-hydroxybutanoate + CO2 (R08648, EC 2.2.1.6). Catalysed by acetolactate synthase I/II/III large subunit: LMES_0452, LMES_1711; acetolactate synthase I/III small subunit: LMES_1710.
7) (S)-2-Aceto-2-hydroxybutanoate <=> (R)-3-Hydroxy-3-methyl-2-oxopentanoate (R05069, EC 1.1.1.86). Catalysed by ketol-acid reductoisomerase: LMES_1709.
8) (R)-3-Hydroxy-3-methyl-2-oxopentanoate <=> (R)-2,3-Dihydroxy-3-methylpentanoate. (R)-2,3-Dihydroxy-3-methylpentanoate + NADP+ <=> (R)-3-Hydroxy-3-methyl-2-oxopentanoate + NADPH + H+ (R05068, EC 1.1.1.86). Catalysed by ketol-acid reductoisomerase: LMES_1709.
9) (R)-2,3-Dihydroxy-3-methylpentanoate <=> (S)-3-Methyl-2-oxopentanoic acid. (R)-2,3-Dihydroxy-3-methylpentanoate <=> (S)-3-Methyl-2-oxopentanoic acid + H2O (R05070, EC 4.2.1.9). Catalysed by dihydroxy-acid dehydratase: LMES_1790.
10) (S)-3-Methyl-2-oxopentanoic acid <=> L-Isoleucine. L-Isoleucine + 2-Oxoglutarate <=> (S)-3-Methyl-2-oxopentanoic acid + L-Glutamate (R02199, EC 2.6.1.42). Catalysed by branched-chain amino acid aminotransferase: LMES_1101.

Menaquinone biosynthesis, chorismate (+ polyprenyl-PP) => menaquinol (module M00116, complete in this genome):
1) Chorismate <=> Isochorismate (R01717, EC 5.4.4.2). Catalysed by menaquinone-specific isochorismate synthase: LMES_0675.
2) Isochorismate <=> 2-Succinyl-5-enolpyruvyl-6-hydroxy-3-cyclohexene-1-carboxylate. Isochorismate + 2-Oxoglutarate <=> 2-Succinyl-5-enolpyruvyl-6-hydroxy-3-cyclohexene-1-carboxylate + CO2 (R08165, EC 2.2.1.9). Catalysed by 2-succinyl-5-enolpyruvyl-6-hydroxy-3-cyclohexene-1-carboxylate synthase: LMES_0676.
3) 2-Succinyl-5-enolpyruvyl-6-hydroxy-3-cyclohexene-1-carboxylate <=> (1R,6R)-6-Hydroxy-2-succinylcyclohexa-2,4-diene-1-carboxylate. 2-Succinyl-5-enolpyruvyl-6-hydroxy-3-cyclohexene-1-carboxylate <=> (1R,6R)-6-Hydroxy-2-succinylcyclohexa-2,4-diene-1-carboxylate + Pyruvate (R08166, EC 4.2.99.20). Catalysed by 2-succinyl-6-hydroxy-2,4-cyclohexadiene-1-carboxylate synthase: LMES_0677.
4) (1R,6R)-6-Hydroxy-2-succinylcyclohexa-2,4-diene-1-carboxylate <=> 2-Succinylbenzoate. 2-Succinylbenzoate + H2O <=> (1R,6R)-6-Hydroxy-2-succinylcyclohexa-2,4-diene-1-carboxylate (R04031, EC 4.2.1.113). Catalysed by o-succinylbenzoate synthase: LMES_0678.
5) 2-Succinylbenzoate <=> 2-Succinylbenzoyl-CoA. ATP + 2-Succinylbenzoate + CoA <=> AMP + Diphosphate + 2-Succinylbenzoyl-CoA (R04030, EC 6.2.1.26). Catalysed by o-succinylbenzoate---CoA ligase: LMES_1771.
6) 2-Succinylbenzoyl-CoA <=> 1,4-Dihydroxy-2-naphthoyl-CoA. 2-Succinylbenzoyl-CoA <=> 1,4-Dihydroxy-2-naphthoyl-CoA + H2O (R07263, EC 4.1.3.36). Catalysed by naphthoate synthase: LMES_0016.
7) 1,4-Dihydroxy-2-naphthoyl-CoA <=> 1,4-Dihydroxy-2-naphthoate. 1,4-Dihydroxy-2-naphthoyl-CoA + H2O <=> 1,4-Dihydroxy-2-naphthoate + CoA (R07262, EC 3.1.2.28). Catalysed by 1,4-dihydroxy-2-naphthoyl-CoA hydrolase: LMES_0015.
8) 1,4-Dihydroxy-2-naphthoate + all-trans-Polyprenyl diphosphate <=> Demethylmenaquinol. all-trans-Polyprenyl diphosphate + 1,4-Dihydroxy-2-naphthoate <=> Demethylmenaquinol + Diphosphate + CO2 (R10757, EC 2.5.1.74). Catalysed by 1,4-dihydroxy-2-naphthoate polyprenyltransferase: LMES_1524.
9) Demethylmenaquinol <=> Menaquinol. Demethylmenaquinol + S-Adenosyl-L-methionine <=> Menaquinol + S-Adenosyl-L-homocysteine (R09736, EC 2.1.1.163). Catalysed by demethylmenaquinone methyltransferase / 2-methoxy-6-polyprenyl-1,4-benzoquinol methylase: LMES_1770.

Tryptophan biosynthesis, chorismate => tryptophan (module M00023, complete in this genome):
1) Chorismate <=> Anthranilate. Chorismate + Ammonia <=> Anthranilate + Pyruvate + H2O (R00985, EC 4.1.3.27). Catalysed by anthranilate synthase component I: LMES_0980; anthranilate synthase component II: LMES_0979. Alternatively: Chorismate + L-Glutamine <=> Anthranilate + Pyruvate + L-Glutamate (R00986, EC 4.1.3.27). Catalysed by anthranilate synthase component I: LMES_0980; anthranilate synthase component II: LMES_0979.
2) Anthranilate <=> N-(5-Phospho-D-ribosyl)anthranilate. N-(5-Phospho-D-ribosyl)anthranilate + Diphosphate <=> Anthranilate + 5-Phospho-alpha-D-ribose 1-diphosphate (R01073, EC 2.4.2.18). Catalysed by anthranilate phosphoribosyltransferase: LMES_0984.
3) N-(5-Phospho-D-ribosyl)anthranilate <=> 1-(2-Carboxyphenylamino)-1-deoxy-D-ribulose 5-phosphate (R03509, EC 5.3.1.24). Catalysed by phosphoribosylanthranilate isomerase: LMES_0982.
4) 1-(2-Carboxyphenylamino)-1-deoxy-D-ribulose 5-phosphate <=> Indoleglycerol phosphate. 1-(2-Carboxyphenylamino)-1-deoxy-D-ribulose 5-phosphate <=> Indoleglycerol phosphate + CO2 + H2O (R03508, EC 4.1.1.48). Catalysed by indole-3-glycerol phosphate synthase: LMES_0983.
5) Indoleglycerol phosphate <=> L-Tryptophan. L-Serine + Indoleglycerol phosphate <=> L-Tryptophan + D-Glyceraldehyde 3-phosphate + H2O (R02722, EC 4.2.1.20). Catalysed by tryptophan synthase alpha chain: LMES_0981; tryptophan synthase beta chain: LMES_0985.

Threonine biosynthesis, aspartate => homoserine => threonine (module M00018, complete in this genome):
1) L-Aspartate <=> 4-Phospho-L-aspartate. ATP + L-Aspartate <=> ADP + 4-Phospho-L-aspartate (R00480, EC 2.7.2.4). Catalysed by aspartate kinase: LMES_0708.
2) 4-Phospho-L-aspartate <=> L-Aspartate 4-semialdehyde. L-Aspartate 4-semialdehyde + Orthophosphate + NADP+ <=> 4-Phospho-L-aspartate + NADPH + H+ (R02291, EC 1.2.1.11). Catalysed by aspartate-semialdehyde dehydrogenase: LMES_1692.
3) L-Aspartate 4-semialdehyde <=> L-Homoserine. L-Homoserine + NAD+ <=> L-Aspartate 4-semialdehyde + NADH + H+ (R01773, EC 1.1.1.3). Catalysed by homoserine dehydrogenase: LMES_0710. Alternatively: L-Homoserine + NADP+ <=> L-Aspartate 4-semialdehyde + NADPH + H+ (R01775, EC 1.1.1.3). Catalysed by homoserine dehydrogenase: LMES_0710.
4) L-Homoserine <=> O-Phospho-L-homoserine. ATP + L-Homoserine <=> ADP + O-Phospho-L-homoserine (R01771, EC 2.7.1.39). Catalysed by homoserine kinase: LMES_0709.
5) O-Phospho-L-homoserine <=> L-Threonine. O-Phospho-L-homoserine + H2O <=> L-Threonine + Orthophosphate (R01466, EC 4.2.3.1). Catalysed by threonine synthase: LMES_0711.

Leucine biosynthesis, 2-oxoisovalerate => 2-oxoisocaproate (module M00432, complete in this genome):
1) 3-Methyl-2-oxobutanoic acid + Acetyl-CoA <=> alpha-Isopropylmalate. alpha-Isopropylmalate + CoA <=> Acetyl-CoA + 3-Methyl-2-oxobutanoic acid + H2O (R01213, EC 2.3.3.13). Catalysed by 2-isopropylmalate synthase: LMES_1782.
2) alpha-Isopropylmalate <=> (2R,3S)-3-Isopropylmalate. alpha-Isopropylmalate <=> 2-Isopropylmaleate + H2O (R03968, EC 4.2.1.33). Catalysed by 3-isopropylmalate/(R)-2-methylmalate dehydratase large subunit: LMES_1780; 3-isopropylmalate/(R)-2-methylmalate dehydratase small subunit: LMES_1779. Then: (2R,3S)-3-Isopropylmalate <=> 2-Isopropylmaleate + H2O (R04001, EC 4.2.1.33). Catalysed by 3-isopropylmalate/(R)-2-methylmalate dehydratase large subunit: LMES_1780; 3-isopropylmalate/(R)-2-methylmalate dehydratase small subunit: LMES_1779.
3) (2R,3S)-3-Isopropylmalate => 4-Methyl-2-oxopentanoate. (2R,3S)-3-Isopropylmalate + NAD+ <=> (2S)-2-Isopropyl-3-oxosuccinate + NADH + H+ (R04426, EC 1.1.1.85). Catalysed by 3-isopropylmalate dehydrogenase: LMES_1781. Then: 4-Methyl-2-oxopentanoate + CO2 <=> (2S)-2-Isopropyl-3-oxosuccinate (R01652). Non-enzymatic.

dTDP-L-Rha biosynthesis, Glc-1P => dTDP-L-Rha (module M00793, complete in this genome):
1) D-Glucose 1-phosphate <=> dTDP-glucose. dTTP + D-Glucose 1-phosphate <=> Diphosphate + dTDP-glucose (R02328, EC 2.7.7.24). Catalysed by glucose-1-phosphate thymidylyltransferase: LMES_1201.
2) dTDP-glucose <=> dTDP-4-oxo-6-deoxy-D-glucose. dTDP-glucose <=> dTDP-4-oxo-6-deoxy-D-glucose + H2O (R06513, EC 4.2.1.46). Catalysed by dTDP-glucose 4,6-dehydratase: LMES_1199.
3) dTDP-4-oxo-6-deoxy-D-glucose <=> dTDP-4-dehydro-beta-L-rhamnose (R06514, EC 5.1.3.13). Catalysed by dTDP-4-dehydrorhamnose 3,5-epimerase: LMES_1200.
4) dTDP-4-dehydro-beta-L-rhamnose <=> dTDP-L-rhamnose. dTDP-L-rhamnose + NADP+ <=> dTDP-4-dehydro-beta-L-rhamnose + NADPH + H+ (R02777, EC 1.1.1.133). Catalysed by dTDP-4-dehydrorhamnose reductase: LMES_1198.

C10-C20 isoprenoid biosynthesis, bacteria (module M00364, complete in this genome):
1) Dimethylallyl diphosphate + Isopentenyl diphosphate <=> Geranyl diphosphate. Dimethylallyl diphosphate + Isopentenyl diphosphate <=> Diphosphate + Geranyl diphosphate (R01658, EC 2.5.1.1). Catalysed by geranylgeranyl diphosphate synthase, type II: LMES_1387.
2) Geranyl diphosphate + Isopentenyl diphosphate <=> trans,trans-Farnesyl diphosphate. Geranyl diphosphate + Isopentenyl diphosphate <=> Diphosphate + trans,trans-Farnesyl diphosphate (R02003, EC 2.5.1.10). Catalysed by geranylgeranyl diphosphate synthase, type II: LMES_1387.
3) trans,trans-Farnesyl diphosphate + Isopentenyl diphosphate <=> Geranylgeranyl diphosphate. trans,trans-Farnesyl diphosphate + Isopentenyl diphosphate <=> Diphosphate + Geranylgeranyl diphosphate (R02061, EC 2.5.1.29). Catalysed by geranylgeranyl diphosphate synthase, type II: LMES_1387.

Cysteine biosynthesis, serine => cysteine (module M00021, complete in this genome):
1) L-Serine <=> O-Acetyl-L-serine. L-Serine + Acetyl-CoA <=> O-Acetyl-L-serine + CoA (R00586, EC 2.3.1.30). Catalysed by serine O-acetyltransferase: LMES_0763, LMES_1071.
2) O-Acetyl-L-serine + Hydrogen sulfide <=> L-Cysteine. O-Acetyl-L-serine + Hydrogen sulfide <=> L-Cysteine + Acetate (R00897, EC 2.5.1.47). Catalysed by cysteine synthase: LMES_1069.

Histidine biosynthesis, PRPP => histidine (module M00026, partly present):
1) 5-Phospho-alpha-D-ribose 1-diphosphate <=> 1-(5-Phospho-D-ribosyl)-ATP. 1-(5-Phospho-D-ribosyl)-ATP + Diphosphate <=> ATP + 5-Phospho-alpha-D-ribose 1-diphosphate (R01071, EC 2.4.2.17). Catalysed by ATP phosphoribosyltransferase: LMES_1338.
2) 1-(5-Phospho-D-ribosyl)-ATP <=> Phosphoribosyl-AMP. 1-(5-Phospho-D-ribosyl)-ATP + H2O <=> Phosphoribosyl-AMP + Diphosphate (R04035, EC 3.6.1.31). Catalysed by phosphoribosyl-ATP pyrophosphohydrolase: LMES_1331.
3) Phosphoribosyl-AMP <=> 5-(5-Phospho-D-ribosylaminoformimino)-1-(5-phosphoribosyl)-imidazole-4-carboxamide. Reaction R04037. No gene is listed for this step.
4) 5-(5-Phospho-D-ribosylaminoformimino)-1-(5-phosphoribosyl)-imidazole-4-carboxamide <=> N-(5'-Phospho-D-1'-ribulosylformimino)-5-amino-1-(5''-phospho-D-ribosyl)-4-imidazolecarboxamide (R04640, EC 5.3.1.16). Catalysed by phosphoribosylformimino-5-aminoimidazole carboxamide ribotide isomerase: LMES_1334.
5) N-(5'-Phospho-D-1'-ribulosylformimino)-5-amino-1-(5''-phospho-D-ribosyl)-4-imidazolecarboxamide <=> D-erythro-1-(Imidazol-4-yl)glycerol 3-phosphate. N-(5'-Phospho-D-1'-ribulosylformimino)-5-amino-1-(5''-phospho-D-ribosyl)-4-imidazolecarboxamide + L-Glutamine <=> D-erythro-1-(Imidazol-4-yl)glycerol 3-phosphate + 1-(5'-Phosphoribosyl)-5-amino-4-imidazolecarboxamide + L-Glutamate (R04558, EC 4.3.2.10). Catalysed by imidazole glycerol-phosphate synthase subunit HisF: LMES_1333; imidazole glycerol-phosphate synthase subunit HisH: LMES_1335.
6) D-erythro-1-(Imidazol-4-yl)glycerol 3-phosphate <=> 3-(Imidazol-4-yl)-2-oxopropyl phosphate. D-erythro-1-(Imidazol-4-yl)glycerol 3-phosphate <=> 3-(Imidazol-4-yl)-2-oxopropyl phosphate + H2O (R03457, EC 4.2.1.19). Catalysed by imidazoleglycerol-phosphate dehydratase: LMES_1336.
7) 3-(Imidazol-4-yl)-2-oxopropyl phosphate <=> L-Histidinol phosphate. L-Histidinol phosphate + 2-Oxoglutarate <=> 3-(Imidazol-4-yl)-2-oxopropyl phosphate + L-Glutamate (R03243, EC 2.6.1.9). Catalysed by histidinol-phosphate aminotransferase: LMES_1330.
8) L-Histidinol phosphate <=> L-Histidinol. L-Histidinol phosphate + H2O <=> L-Histidinol + Orthophosphate (R03013, EC 3.1.3.15). Catalysed by histidinol-phosphatase (PHP family): LMES_1343.
9) L-Histidinol <=> L-Histidinal. L-Histidinol + NAD+ <=> L-Histidinal + NADH + H+ (R03012, EC 1.1.1.23). Catalysed by histidinol dehydrogenase: LMES_1337.
10) L-Histidinal <=> L-Histidine. L-Histidinal + H2O + NAD+ <=> L-Histidine + NADH + H+ (R01163, EC 1.1.1.23). Catalysed by histidinol dehydrogenase: LMES_1337.

Riboflavin biosynthesis, plants and bacteria, GTP => riboflavin/FMN/FAD (module M00125, partly present):
1) GTP <=> 2,5-Diamino-6-(5-phospho-D-ribosylamino)pyrimidin-4(3H)-one. GTP + 4 H2O <=> Formate + 2,5-Diamino-6-(5-phospho-D-ribosylamino)pyrimidin-4(3H)-one + 2 Orthophosphate (R00425, EC 3.5.4.25). Catalysed by 3,4-dihydroxy 2-butanone 4-phosphate synthase / GTP cyclohydrolase II: LMES_0747.
2) 2,5-Diamino-6-(5-phospho-D-ribosylamino)pyrimidin-4(3H)-one <=> 5-Amino-6-(5'-phosphoribosylamino)uracil. 2,5-Diamino-6-(5-phospho-D-ribosylamino)pyrimidin-4(3H)-one + H2O <=> 5-Amino-6-(5'-phosphoribosylamino)uracil + Ammonia (R03459, EC 3.5.4.26). Catalysed by diaminohydroxyphosphoribosylaminopyrimidine deaminase / 5-amino-6-(5-phosphoribosylamino)uracil reductase: LMES_0745.
3) 5-Amino-6-(5'-phosphoribosylamino)uracil <=> 5-Amino-6-(5'-phospho-D-ribitylamino)uracil. 5-Amino-6-(5'-phospho-D-ribitylamino)uracil + NADP+ <=> 5-Amino-6-(5'-phosphoribosylamino)uracil + NADPH + H+ (R03458, EC 1.1.1.193). Catalysed by diaminohydroxyphosphoribosylaminopyrimidine deaminase / 5-amino-6-(5-phosphoribosylamino)uracil reductase: LMES_0745.
4) 5-Amino-6-(5'-phospho-D-ribitylamino)uracil <=> 5-Amino-6-(1-D-ribitylamino)uracil. Reaction R07280. No gene is listed for this step.
5) New starting compound: D-Ribulose 5-phosphate <=> L-3,4-Dihydroxybutan-2-one 4-phosphate. D-Ribulose 5-phosphate <=> L-3,4-Dihydroxybutan-2-one 4-phosphate + Formate (R07281, EC 4.1.99.12). Catalysed by 3,4-dihydroxy 2-butanone 4-phosphate synthase / GTP cyclohydrolase II: LMES_0747.
6) 5-Amino-6-(1-D-ribitylamino)uracil + L-3,4-Dihydroxybutan-2-one 4-phosphate <=> 6,7-Dimethyl-8-(D-ribityl)lumazine. 5-Amino-6-(1-D-ribitylamino)uracil + L-3,4-Dihydroxybutan-2-one 4-phosphate <=> 6,7-Dimethyl-8-(D-ribityl)lumazine + 2 H2O + Orthophosphate (R04457, EC 2.5.1.78). Catalysed by 6,7-dimethyl-8-ribityllumazine synthase: LMES_0748.
7) 6,7-Dimethyl-8-(D-ribityl)lumazine <=> Riboflavin. 2 6,7-Dimethyl-8-(D-ribityl)lumazine <=> Riboflavin + 5-Amino-6-(1-D-ribitylamino)uracil (R00066, EC 2.5.1.9). Catalysed by riboflavin synthase: LMES_0746.
8) Riboflavin <=> FMN. ATP + Riboflavin <=> ADP + FMN (R00549, EC 2.7.1.26). Catalysed by riboflavin kinase / FMN adenylyltransferase: LMES_1128.
9) FMN <=> FAD. ATP + FMN <=> Diphosphate + FAD (R00161, EC 2.7.7.2). Catalysed by riboflavin kinase / FMN adenylyltransferase: LMES_1128.

Lysine biosynthesis, DAP aminotransferase pathway, aspartate => lysine (module M00527, partly present):
1) L-Aspartate <=> 4-Phospho-L-aspartate. Reaction R00480 (LMES_0708), as in step 1 of module M00018.
2) 4-Phospho-L-aspartate <=> L-Aspartate 4-semialdehyde. Reaction R02291 (LMES_1692), as in step 2 of module M00018.
3) L-Aspartate 4-semialdehyde <=> (2S,4S)-4-Hydroxy-2,3,4,5-tetrahydrodipicolinate. L-Aspartate 4-semialdehyde + Pyruvate <=> (2S,4S)-4-Hydroxy-2,3,4,5-tetrahydrodipicolinate + H2O (R10147, EC 4.3.3.7). Catalysed by 4-hydroxy-tetrahydrodipicolinate synthase: LMES_0596.
4) (2S,4S)-4-Hydroxy-2,3,4,5-tetrahydrodipicolinate <=> 2,3,4,5-Tetrahydrodipicolinate. 2,3,4,5-Tetrahydrodipicolinate + NAD+ + H2O <=> (2S,4S)-4-Hydroxy-2,3,4,5-tetrahydrodipicolinate + NADH + H+ (R04198, EC 1.17.1.8). Catalysed by 4-hydroxy-tetrahydrodipicolinate reductase: LMES_0597. Alternatively: 2,3,4,5-Tetrahydrodipicolinate + NADP+ + H2O <=> (2S,4S)-4-Hydroxy-2,3,4,5-tetrahydrodipicolinate + NADPH + H+ (R04199, EC 1.17.1.8). Catalysed by 4-hydroxy-tetrahydrodipicolinate reductase: LMES_0597.
5) 2,3,4,5-Tetrahydrodipicolinate <=> LL-2,6-Diaminoheptanedioate. Reaction R07613. No gene is listed for this step.
6) LL-2,6-Diaminoheptanedioate <=> meso-2,6-Diaminoheptanedioate. Reaction R02735. No gene is listed for this step.
7) meso-2,6-Diaminoheptanedioate <=> L-Lysine. meso-2,6-Diaminoheptanedioate <=> L-Lysine + CO2 (R00451, EC 4.1.1.20). Catalysed by diaminopimelate decarboxylase: LMES_0593.

Shikimate pathway, phosphoenolpyruvate + erythrose-4P => chorismate (module M00022, partly present):
1) Phosphoenolpyruvate + D-Erythrose 4-phosphate <=> 2-Dehydro-3-deoxy-D-arabino-heptonate 7-phosphate. Phosphoenolpyruvate + D-Erythrose 4-phosphate + H2O <=> 2-Dehydro-3-deoxy-D-arabino-heptonate 7-phosphate + Orthophosphate (R01826, EC 2.5.1.54). Catalysed by 3-deoxy-7-phosphoheptulonate synthase: LMES_0976.
2) 2-Dehydro-3-deoxy-D-arabino-heptonate 7-phosphate <=> 3-Dehydroquinate. 2-Dehydro-3-deoxy-D-arabino-heptonate 7-phosphate <=> 3-Dehydroquinate + Orthophosphate (R03083, EC 4.2.3.4). Catalysed by 3-dehydroquinate synthase: LMES_0975.
3) 3-Dehydroquinate <=> 3-Dehydroshikimate. 3-Dehydroquinate <=> 3-Dehydroshikimate + H2O (R03084, EC 4.2.1.10). Catalysed by 3-dehydroquinate dehydratase I: LMES_0969.
4) 3-Dehydroshikimate <=> Shikimate. Reaction R02413. No gene is listed for this step.
5) Shikimate <=> Shikimate 3-phosphate. ATP + Shikimate <=> ADP + Shikimate 3-phosphate (R02412, EC 2.7.1.71). Catalysed by shikimate kinase: LMES_0971.
6) Shikimate 3-phosphate <=> 5-O-(1-Carboxyvinyl)-3-phosphoshikimate. Phosphoenolpyruvate + Shikimate 3-phosphate <=> Orthophosphate + 5-O-(1-Carboxyvinyl)-3-phosphoshikimate (R03460, EC 2.5.1.19). Catalysed by 3-phosphoshikimate 1-carboxyvinyltransferase: LMES_0973.
7) 5-O-(1-Carboxyvinyl)-3-phosphoshikimate <=> Chorismate. 5-O-(1-Carboxyvinyl)-3-phosphoshikimate <=> Chorismate + Orthophosphate (R01714, EC 4.2.3.5). Catalysed by chorismate synthase: LMES_0974.

C5 isoprenoid biosynthesis, mevalonate pathway (module M00095, partly present):
1) Acetyl-CoA <=> Acetoacetyl-CoA. Reaction R00238. No gene is listed for this step.
2) Acetoacetyl-CoA + Acetyl-CoA <=> (S)-3-Hydroxy-3-methylglutaryl-CoA. (S)-3-Hydroxy-3-methylglutaryl-CoA + CoA <=> Acetyl-CoA + H2O + Acetoacetyl-CoA (R01978, EC 2.3.3.10). Catalysed by hydroxymethylglutaryl-CoA synthase: LMES_0993.
3) (S)-3-Hydroxy-3-methylglutaryl-CoA <=> (R)-Mevalonate. Reaction R02082. No gene is listed for this step.
4) (R)-Mevalonate <=> (R)-5-Phosphomevalonate. ATP + (R)-Mevalonate <=> ADP + (R)-5-Phosphomevalonate (R02245, EC 2.7.1.36). Catalysed by mevalonate kinase: LMES_1163.
5) (R)-5-Phosphomevalonate <=> (R)-5-Diphosphomevalonate. ATP + (R)-5-Phosphomevalonate <=> ADP + (R)-5-Diphosphomevalonate (R03245, EC 2.7.4.2). Catalysed by phosphomevalonate kinase: LMES_1165.
6) (R)-5-Diphosphomevalonate <=> Isopentenyl diphosphate. ATP + (R)-5-Diphosphomevalonate <=> ADP + Orthophosphate + Isopentenyl diphosphate + CO2 (R01121, EC 4.1.1.33). Catalysed by diphosphomevalonate decarboxylase: LMES_1164.
7) Isopentenyl diphosphate <=> Dimethylallyl diphosphate (R01123, EC 5.3.3.2). Catalysed by isopentenyl-diphosphate Delta-isomerase: LMES_1166.

Ornithine-ammonia cycle (module M00978, partly present):
1) Ammonia <=> L-Glutamine. ATP + L-Glutamate + Ammonia <=> ADP + Orthophosphate + L-Glutamine (R00253, EC 6.3.1.2). Catalysed by glutamine synthetase: LMES_0643.
2) L-Glutamine <=> Carbamoyl phosphate. 2 ATP + L-Glutamine + HCO3- + H2O <=> 2 ADP + Orthophosphate + L-Glutamate + Carbamoyl phosphate (R00575, EC 6.3.5.5). Catalysed by carbamoyl-phosphate synthase large subunit: LMES_1016, LMES_1148; carbamoyl-phosphate synthase small subunit: LMES_1017, LMES_1149.
3) Carbamoyl phosphate <=> L-Citrulline. Carbamoyl phosphate + L-Ornithine <=> Orthophosphate + L-Citrulline (R01398, EC 2.1.3.3). Catalysed by ornithine carbamoyltransferase: LMES_1236.
4) L-Citrulline <=> N-(L-Arginino)succinate. ATP + L-Citrulline + L-Aspartate <=> AMP + Diphosphate + N-(L-Arginino)succinate (R01954, EC 6.3.4.5). Catalysed by argininosuccinate synthase: LMES_1238.
5) N-(L-Arginino)succinate <=> L-Arginine. N-(L-Arginino)succinate <=> Fumarate + L-Arginine (R01086, EC 4.3.2.1). Catalysed by argininosuccinate lyase: LMES_1237.
6) L-Arginine <=> CO2 + Ammonia. Reaction R13308. No gene is listed for this step.

Further reactions:
* (S)-3-Hydroxy-3-methylglutaryl-CoA <=> (R)-Mevalonate. (R)-Mevalonate + CoA + 2 NAD+ <=> (S)-3-Hydroxy-3-methylglutaryl-CoA + 2 NADH + 2 H+ (R02081, EC 1.1.1.88). Catalysed by hydroxymethylglutaryl-CoA reductase: LMES_0276.
* Uroporphyrinogen III <=> Coproporphyrinogen III. Uroporphyrinogen III <=> Coproporphyrinogen III + 4 CO2 (R03197, EC 4.1.1.37). Catalysed by uroporphyrinogen decarboxylase: LMES_0106.
* Protoporphyrin <=> Heme. Protoporphyrin + Fe2+ <=> Heme + 2 H+ (R00310, EC 4.98.1.1). Catalysed by protoporphyrin/coproporphyrin ferrochelatase: LMES_0348.
* Glyoxylate + L-Glutamate <=> 2-Oxoglutarate + Glycine. Glycine + 2-Oxoglutarate <=> Glyoxylate + L-Glutamate (R00372, EC 2.6.1.-). Catalysed by 2-aminoadipate transaminase: LMES_0311.
* Glycine <=> L-Serine. 5,10-Methylenetetrahydrofolate + Glycine + H2O <=> Tetrahydrofolate + L-Serine (R00945, EC 2.1.2.1). Catalysed by glycine hydroxymethyltransferase: LMES_0712.
* Hydroxypyruvate <=> D-Glycerate. D-Glycerate + NAD+ <=> Hydroxypyruvate + NADH + H+ (R01388, EC 1.1.1.29). Catalysed by glycerate dehydrogenase: LMES_0893.
* Glycine <=> Ammonia. Glycine + Tetrahydrofolate + NAD+ <=> 5,10-Methylenetetrahydrofolate + Ammonia + CO2 + NADH + H+ (R01221, EC 1.4.1.27). Catalysed by dihydrolipoyl dehydrogenase: LMES_0665.
* 2-Methoxy-6-all-trans-polyprenyl-1,4-benzoquinol <=> 5-Methoxy-2-methyl-3-(all-trans-polyprenyl)benzene-1,4-diol. S-Adenosyl-L-methionine + 2-Methoxy-6-all-trans-polyprenyl-1,4-benzoquinol <=> S-Adenosyl-L-homocysteine + 5-Methoxy-2-methyl-3-(all-trans-polyprenyl)benzene-1,4-diol (R09737, EC 2.1.1.201). Catalysed by demethylmenaquinone methyltransferase / 2-methoxy-6-polyprenyl-1,4-benzoquinol methylase: LMES_1770.
* D-Fructose 6-phosphate <=> D-Mannose 6-phosphate. D-Mannose 6-phosphate <=> D-Fructose 6-phosphate (R00772, EC 5.3.1.8). Catalysed by mannose-6-phosphate isomerase: LMES_1536.
* Anthraniloyl-CoA <=> 2-Methylquinolin-4-ol. Anthraniloyl-CoA + 2 Malonyl-CoA <=> 2-Methylquinolin-4-ol + 3 CO2 + 3 CoA (R12049, EC 2.3.1.-). Catalysed by acyl carrier protein: LMES_0252, LMES_0467.
* Indoleglycerol phosphate <=> Indole. Indoleglycerol phosphate <=> Indole + D-Glyceraldehyde 3-phosphate (R02340, EC 4.2.1.20). Catalysed by tryptophan synthase alpha chain: LMES_0981; tryptophan synthase beta chain: LMES_0985.
* L-Methionine <=> S-Adenosyl-L-methionine. Orthophosphate + Diphosphate + S-Adenosyl-L-methionine <=> ATP + L-Methionine + H2O (R00177, EC 2.5.1.6). Catalysed by S-adenosylmethionine synthetase: LMES_1468.
* 2-Dehydropantoate <=> (R)-Pantoate. (R)-Pantoate + NADP+ <=> 2-Dehydropantoate + NADPH + H+ (R02472, EC 1.1.1.169). Catalysed by 2-dehydropantoate 2-reductase: LMES_0203, LMES_1255.
* Phenylpyruvate <=> L-Phenylalanine. L-Phenylalanine + 2-Oxoglutarate <=> Phenylpyruvate + L-Glutamate (R00694, EC 2.6.1.9). Catalysed by histidinol-phosphate aminotransferase: LMES_1330.
* L-Glutamate + L-Cysteine => gamma-L-Glutamyl-L-cysteine. ATP + L-Glutamate + L-Cysteine <=> ADP + Orthophosphate + gamma-L-Glutamyl-L-cysteine (R00894, EC 6.3.2.2). Catalysed by glutamate---cysteine ligase: LMES_1799.
* trans,trans-Farnesyl diphosphate <=> di-trans,poly-cis-Undecaprenyl diphosphate. trans,trans-Farnesyl diphosphate + 8 Isopentenyl diphosphate <=> di-trans,poly-cis-Undecaprenyl diphosphate + 8 Diphosphate (R06447, EC 2.5.1.31). Catalysed by undecaprenyl diphosphate synthase: LMES_0611.
* Acyl-carrier protein + Malonyl-CoA <=> Malonyl-[acyl-carrier protein]. Malonyl-CoA + Acyl-carrier protein <=> CoA + Malonyl-[acyl-carrier protein] (R01626, EC 2.3.1.39). Catalysed by [acyl-carrier-protein] S-malonyltransferase: LMES_0254.
